Heparan sulfate degradation in Homo sapiens
Subsystem of Generic genome-scale metabolic model of Homo sapiens (QuantitativeBiology/ai-hackathon-humangem), a genome-scale metabolic model of Homo sapiens. It holds 30 reactions and 13 genes.

- H2O + heparan sulfate proteoglycan => [protein]-L-serine + heparan sulfate, free chain in the lysosome. heparanase (heparan sulfate proteoglycan) (EC 3.2.1.166), encoded by HPSE2 or HPSE.
- H2O + heparan sulfate, free chain => H+ + heparan sulfate, degradation product 1 + sulfate in the lysosome. glucosamine (N-acetyl)-6-sulfatase (heparan sulfate, free chain) (EC 3.1.6.14), encoded by GNS.
- H2O + heparan sulfate, degradation product 1 => H+ + heparan sulfate, degradation product 2 + sulfate in the lysosome. N-sulfoglucosamine sulfohydrolase (heparan sulfate, degradation product 1) (EC 3.10.1.1), encoded by SGSH.
- acetyl-CoA [cytosol] + heparan sulfate, degradation product 2 [lysosome] => CoA [cytosol] + H+ [lysosome] + heparan sulfate, degradation product 3 [lysosome]. heparan-alpha-glucosaminide N-acetyltransferase (acetyl-CoA) (EC 2.3.1.78), encoded by HGSNAT.
- H2O + heparan sulfate, degradation product 3 => heparan sulfate, degradation product 4 + N-acetylglucosamine in the lysosome. N-acetyl-alpha-glucosaminidase (heparan sulfate, degradation product 3) (EC 3.2.1.50), encoded by NAGLU.
- H2O + heparan sulfate, degradation product 4 => heparan sulfate, degradation product 5 + L-iduronic acid in the lysosome. alpha-L-iduronidase (heparan sulfate, degradation product 4) (EC 3.2.1.76), encoded by IDUA.
- H2O + heparan sulfate, degradation product 5 => H+ + heparan sulfate, degradation product 6 + sulfate in the lysosome. glucosamine (N-acetyl)-6-sulfatase (heparan sulfate, degradation product 5) (EC 3.1.6.14), encoded by GNS.
- H2O + heparan sulfate, degradation product 6 => H+ + heparan sulfate, degradation product 7 + sulfate in the lysosome. N-sulfoglucosamine sulfohydrolase (heparan sulfate, degradation product 6) (EC 3.10.1.1), encoded by SGSH.
- acetyl-CoA [cytosol] + heparan sulfate, degradation product 7 [lysosome] => CoA [cytosol] + H+ [lysosome] + heparan sulfate, degradation product 8 [lysosome]. heparan-alpha-glucosaminide N-acetyltransferase (acetyl-CoA) (EC 2.3.1.78), encoded by HGSNAT.
- H2O + heparan sulfate, degradation product 8 => heparan sulfate, degradation product 9 + N-acetylglucosamine in the lysosome. N-acetyl-alpha-glucosaminidase (heparan sulfate, degradation product 8) (EC 3.2.1.50), encoded by NAGLU.
- H2O + heparan sulfate, degradation product 9 => glucuronate + heparan sulfate, degradation product 10 in the lysosome. beta-glucuronidase (heparan sulfate, degradation product 9) (EC 3.2.1.31), encoded by KL or GUSB.
- H2O + heparan sulfate, degradation product 10 => H+ + heparan sulfate, degradation product 11 + sulfate in the lysosome. heparan sulfate, degradation product 10 hydrolysis, no gene assigned.
- H2O + heparan sulfate, degradation product 11 => H+ + heparan sulfate, degradation product 12 + sulfate in the lysosome. glucosamine (N-acetyl)-6-sulfatase (heparan sulfate, degradation product 11) (EC 3.1.6.14), encoded by GNS.
- H2O + heparan sulfate, degradation product 12 => H+ + heparan sulfate, degradation product 13 + sulfate in the lysosome. N-sulfoglucosamine sulfohydrolase (heparan sulfate, degradation product 12) (EC 3.10.1.1), encoded by SGSH.
- acetyl-CoA [cytosol] + heparan sulfate, degradation product 13 [lysosome] => CoA [cytosol] + H+ [lysosome] + heparan sulfate, degradation product 14 [lysosome]. heparan-alpha-glucosaminide N-acetyltransferase (acetyl-CoA) (EC 2.3.1.78), encoded by HGSNAT.
- H2O + heparan sulfate, degradation product 14 => heparan sulfate, degradation product 15 + N-acetylglucosamine in the lysosome. N-acetyl-alpha-glucosaminidase (heparan sulfate, degradation product 14) (EC 3.2.1.50), encoded by NAGLU.
- H2O + heparan sulfate, degradation product 15 => H+ + heparan sulfate, degradation product 16 + sulfate in the lysosome. iduronate 2-sulfatase (heparan sulfate, degradation product 15) (EC 3.1.6.13), encoded by IDS.
- H2O + heparan sulfate, degradation product 16 => heparan sulfate, degradation product 17 + L-iduronic acid in the lysosome. alpha-L-iduronidase (heparan sulfate, degradation product 16) (EC 3.2.1.76), encoded by IDUA.
- H2O + heparan sulfate, degradation product 17 => H+ + heparan sulfate, degradation product 18 + sulfate in the lysosome. heparan sulfate, degradation product 17 hydrolysis, no gene assigned.
- H2O + heparan sulfate, degradation product 18 => H+ + heparan sulfate, degradation product 19 + sulfate in the lysosome. N-sulfoglucosamine sulfohydrolase (heparan sulfate, degradation product 18) (EC 3.10.1.1), encoded by SGSH.
- acetyl-CoA [cytosol] + heparan sulfate, degradation product 19 [lysosome] => CoA [cytosol] + H+ [lysosome] + heparan sulfate, degradation product 20 [lysosome]. heparan-alpha-glucosaminide N-acetyltransferase (acetyl-CoA) (EC 2.3.1.78), encoded by HGSNAT.
- H2O + heparan sulfate, degradation product 20 => heparan sulfate, degradation product 21 + N-acetylglucosamine in the lysosome. N-acetyl-alpha-glucosaminidase (heparan sulfate, degradation product 20) (EC 3.2.1.50), encoded by NAGLU.
- H2O + heparan sulfate, degradation product 21 => H+ + heparan sulfate, degradation product 22 + sulfate in the lysosome. iduronate 2-sulfatase (heparan sulfate, degradation product 21) (EC 3.1.6.13), encoded by IDS.
- H2O + heparan sulfate, degradation product 22 => heparan sulfate, degradation product 23 + L-iduronic acid in the lysosome. alpha-L-iduronidase (heparan sulfate, degradation product 22) (EC 3.2.1.76), encoded by IDUA.
- H2O + heparan sulfate, degradation product 23 => H+ + heparan sulfate, degradation product 24 + sulfate in the lysosome. heparan sulfate, degradation product 23 hydrolysis, no gene assigned.
- H2O + heparan sulfate, degradation product 24 => heparan sulfate, degradation product 25 + N-acetylglucosamine in the lysosome. N-acetyl-alpha-glucosaminidase (heparan sulfate, degradation product 24) (EC 3.2.1.50), encoded by NAGLU.
- 3 H2O + heparan sulfate, degradation product 25 => D-xylose + 2 galactose + glucuronate in the lysosome. heparan sulfate, degradation product 25 hydrolysis, no gene assigned.
- H2O + hyaluronate => glucuronate + hyaluronan degradation product 1 in the lysosome. beta-glucuronidase (hyaluronate) (EC 3.2.1.31), encoded by KL or GUSB.
- H2O + hyaluronan degradation product 1 => hyaluronan biosynthesis, precursor 1 + N-acetylglucosamine in the lysosome. beta-N-acetylhexosaminidase (hyaluronan degradation product 1) (EC 3.2.1.52), encoded by HEXB or HEXD or HEXA.
- 2 H2O + hyaluronan biosynthesis, precursor 1 => glucuronate + N-acetylglucosamine in the lysosome. glucuronidase beta (hyaluronan biosynthesis, precursor 1) (EC 3.2.1.31), encoded by GUSB.